Achromobacter xylosoxidans GCA_022870085.1 (cristalzucsd/Achromobacter_xylosoxidans): Valine, leucine, and isoleucine metabolism
Organism: Achromobacter xylosoxidans
16 reactions and 21 genes.
The model file names no subsystems; reactions are grouped by the subsystem or pathway that their identifiers have in BiGG, VMH, KEGG or MetaCyc, so a group may be only a fragment of its pathway.

reaction | equation | compartment | EC | gene rule | PMID
3-isopropylmalate dehydrogenase | NAD+ + 3-Carboxy-2-hydroxy-4-methylpentanoate → H+ + NADH + 3-Carboxy-4-methyl-2-oxopentanoate | cytoplasm | 1.1.1.85 | G_UON38076__46__1 or G_UON38174__46__1 | -
2-Oxo-4-methyl-3-carboxypentanoate decarboxylation | H+ + 3-Carboxy-4-methyl-2-oxopentanoate → 4-Methyl-2-oxopentanoate + CO2 | cytoplasm | 1.1.1.85 | G_UON38076__46__1 | -
Leucine transaminase | 4-Methyl-2-oxopentanoate + L-Glutamate ⇌ 2-Oxoglutarate + L-Leucine | cytoplasm | 2.6.1.42, 2.6.1.6, 2.6.1.67 | G_UON39002__46__1 or G_UON38644__46__1 | -
Isoleucine transaminase | 2-Oxoglutarate + L-Isoleucine ⇌ L-Glutamate + (S)-3-Methyl-2-oxopentanoate | cytoplasm | 2.6.1.42 | G_UON39002__46__1 or G_UON38644__46__1 | -
Valine transaminase | 2-Oxoglutarate + L-Valine ⇌ L-Glutamate + 3-Methyl-2-oxobutanoate | cytoplasm | 2.6.1.42, 2.6.1.6 | G_UON40096__46__1 or G_UON39002__46__1 or G_UON39002__46__1 | -
2-isopropylmalate synthase | Acetyl-CoA + 3-Methyl-2-oxobutanoate + H2O → H+ + 3-Carboxy-3-hydroxy-4-methylpentanoate + CoA | cytoplasm | 2.3.3.13 | G_UON39830__46__1 or G_UON40537__46__1 | -
2-isopropylmalate hydratase | 2-Isopropylmaleate + H2O ⇌ 3-Carboxy-3-hydroxy-4-methylpentanoate | cytoplasm | 4.2.1.33 | (G_UON40182__46__1 or G_UON38078__46__1) and (G_UON38077__46__1 or G_UON40183__46__1) | -
Valine-pyruvate aminotransferase | 3-Methyl-2-oxobutanoate + L-Alanine ⇌ L-Valine + Pyruvate | cytoplasm | 2.6.1.66 | G_UON41138__46__1 | -
2-aceto-2-hydroxybutanoate synthase | H+ + 2-Oxobutanoate + Pyruvate → (S)-2-Aceto-2-hydroxybutanoate + CO2 | cytoplasm | 2.2.1.6 | (G_UON38773__46__1 or G_UON38773__46__1) and G_UON38772__46__1 | -
Ketol-acid reductoisomerase (2-Acetolactate) | H+ + (S)-2-Aceto-2-hydroxybutanoate + NADPH ⇌ NADP+ + (R)-2,3-Dihydroxy-3-methylpentanoate | cytoplasm | 1.1.1.86 | G_UON38771__46__1 | -
Dihydroxy-acid dehydratase (2,3-dihydroxy-3-methylpentanoate) | (R)-2,3-Dihydroxy-3-methylpentanoate → H2O + (S)-3-Methyl-2-oxopentanoate | cytoplasm | 4.2.1.9 | G_UON39238__46__1 or G_UON42892__46__1 or G_UON40538__46__1 | -
Acetolactate synthase | H+ + 2 Pyruvate → (S)-2-Acetolactate + CO2 | cytoplasm | 2.2.1.6 | (G_UON38773__46__1 or G_UON38773__46__1) and G_UON38772__46__1 | -
Ketol-acid reductoisomerase (2,3-dihydroxy-3-methylbutanoate) | (R)-2,3-Dihydroxy-3-methylbutanoate + NADP+ ⇌ H+ + (S)-2-Acetolactate + NADPH | cytoplasm | 1.1.1.86, 1.1.1.383 | G_UON38771__46__1 | -
Dihydroxy-acid dehydratase (2,3-dihydroxy-3-methylbutanoate) | (R)-2,3-Dihydroxy-3-methylbutanoate → 3-Methyl-2-oxobutanoate + H2O | cytoplasm | 4.2.1.9 | G_UON39238__46__1 or G_UON42892__46__1 or G_UON40538__46__1 | -
3-isopropylmalate dehydratase | 3-Carboxy-2-hydroxy-4-methylpentanoate ⇌ 2-Isopropylmaleate + H2O | cytoplasm | 4.2.1.33 | (G_UON38078__46__1 or G_UON40182__46__1) and (G_UON38077__46__1 or G_UON40183__46__1) | -
L-threonine deaminase | L-Threonine → Ammonium + 2-Oxobutanoate | cytoplasm | 4.3.1.19 | G_UON38765__46__1 or G_UON42958__46__1 or G_UON40293__46__1 | -